Path2Models BMID000000142004: Tyrosine metabolism
Organism: Mycobacterium leprae (strain TN)
6 reactions and 3 genes.
The model assigns no subsystems; reactions are grouped by the KEGG pathway of their KEGG reaction, so a group may be only a fragment of its pathway. Arrows are two-way because the pipeline did not curate directions.

1. Succinate-semialdehyde:NADP+ oxidoreductase, EC 1.2.1.16, 1.2.1.79
   2 H(+) + succinate(2-) + NADPH <-> 4-oxobutanoate + H2O + NADP(+)  (intracellular)
   Genes: ML2573

2. Succinate-semialdehyde:NAD+ oxidoreductase, EC 1.2.1.16, 1.2.1.24
   2 H(+) + NADH(2-) + succinate(2-) <-> 4-oxobutanoate + H2O + NAD(+)  (intracellular)
   Genes: ML2573

3. 3,4-dihydroxyphenylethyleneglycol:NAD+ oxidoreductase, EC 1.1.1.1
   3,4-dihydroxyphenylethyleneglycol + NAD(+) <-> H(+) + NADH(2-) + 3,4-dihydroxymandelaldehyde  (intracellular)
   Genes: ML2053

4. L-tyrosine:2-oxoglutarate aminotransferase, EC 2.6.1.1, 2.6.1.5, 2.6.1.57, 2.6.1.9
   2-oxoglutarate + L-tyrosine zwitterion <-> 3-(4-hydroxyphenyl)pyruvate + L-glutamate  (intracellular)
   Genes: ML1258

5. L-Tyrosine:oxygen oxidoreductase (deaminating), EC 1.4.3.2
   H(+) + H2O + dioxygen + L-tyrosine zwitterion <-> H(+) + NH4(+) + 3-(4-hydroxyphenyl)pyruvate + hydrogen peroxide  (intracellular)
   Genes: ML1258

6. L-tyrosine:pyruvate aminotransferase, EC 2.6.1.58
   pyruvate + L-tyrosine zwitterion <-> 3-(4-hydroxyphenyl)pyruvate + L-alanine zwitterion  (intracellular)
   Genes: ML1258

Genes: ML2573, ML2053, ML1258